One subsystem of AGORA2 Shigella flexneri 1485 80, a genome-scale metabolic model of Shigella flexneri 1485 80, version 2.01: 14 reactions and 17 genes.

reaction | equation | compartment | EC | gene rule | PMID
Erythrose 4-phosphate dehydrogenase | D-Erythrose 4-phosphate + H2O + NAD+ ⇌ 4-Phospho-D-erythronate + 2 H+ + NADH | cytosol | 1.2.1.72 | 766155.3.1600.peg or 766155.3.1603.peg or 766155.3.1701.peg or 766155.3.1702.peg | -
Erythronate 4-phosphate (4per) dehydrogenase | 4-Phospho-D-erythronate + NAD+ ⇌ H+ + NADH + 2-Oxo-3-hydroxy-4-phosphobutanoate | cytosol | 1.1.1.290 | 766155.3.2807_3.peg or 766155.3.3250_4.peg | -
O-Phospho-4-hydroxy-L-threonine:2-oxoglutarate aminotransferase | L-glutamate + 2-Oxo-3-hydroxy-4-phosphobutanoate ⇌ 2-Oxoglutarate + O-Phospho-4-hydroxy-L-threonine | cytosol | 2.6.1.52 | 766155.3.2595.peg | -
4-Hydroxy-L-threonine synthase | H2O + O-Phospho-4-hydroxy-L-threonine → 4-Hydroxy-L-threonine + phosphate | cytosol | 4.2.3.1 | SF148580_RS00950 | -
NAD-dependent threonine 4-phosphate dehydrogenase | NAD+ + O-Phospho-4-hydroxy-L-threonine ⇌ 2-Amino-3-oxo-4-phosphonooxybutyrate + H+ + NADH | cytosol | 1.1.1.262 | 766155.3.218_6.peg | -
pyridoxine 5-phosphate synthase | 3-Amino-2-oxopropyl phosphate + 1-deoxy-D-xylulose 5-phosphate → 2 H2O + H+ + Pyridoxine 5-phosphate + phosphate | cytosol | 2.6.99.2 | 766155.3.3068.peg | -
Pyridoxine 5-Phosphate Oxidase | O2 + Pyridoxine 5-phosphate → Hydrogen peroxide + Pyridoxal 5-phosphate | cytosol | 1.4.3.5 | 766155.3.1969.peg | -
Pyridoxal 5-Phosphate Phosphatase | H2O + Pyridoxal 5-phosphate → phosphate + Pyridoxal | cytosol | 3.1.3.74 | 766155.3.812_16.peg | -
Pyridoxal Kinase | ATP + Pyridoxal → ADP + H+ + Pyridoxal 5-phosphate | cytosol | 2.7.1.35 | 766155.3.1967_11.peg or 766155.3.2899_11.peg | -
pyridoxine 5-phosphate oxidase (anaerboic | NAD+ + Pyridoxine 5-phosphate → H+ + NADH + Pyridoxal 5-phosphate | cytosol | 1.4.3.5 | - | -
Pyridoxine biosynthesis glutamine amidotransferase | Glyceraldehyde 3-phosphate + L-glutamine + D-ribulose 5-phosphate(2-) → L-glutamate + 3 H2O + H+ + phosphate + Pyridoxal 5-phosphate | cytosol | 2.4.2.- | - | -
Pyridoxamine Kinase | ATP + Pyridoxamine → ADP + H+ + Pyridoxamine 5-phosphate | cytosol | 2.7.1.35 | SF148580_RS10090 or SF148580_RS14745 | -
Pyridoxamine 5-Phosphate Oxidase | H2O + O2 + Pyridoxamine 5-phosphate → Hydrogen peroxide + Ammonium + Pyridoxal 5-phosphate | cytosol | 1.4.3.5 | SF148580_RS10100 | -
Pyridoxine Kinase | ATP + Pyridoxine → ADP + H+ + Pyridoxine 5-phosphate | cytosol | 2.7.1.35 | SF148580_RS10090 or SF148580_RS14745 | -

Subsystem: Vitamin B6 metabolism